Organism: Escherichia coli
Category: Metabolic

## Summary
Phospholipids are membrane components in E. coli. The major phospholipids of E. coli are phosphatidylethanolamine, phosphatidylglycerol and cardiolipin. All phospholipids contain sn-glycerol-3-phosphate esterified with fatty acids at the sn-1 and sn-2 positions. The reaction starts from a glycerone phosphate (dihydroxyacetone phosphate) produced in glycolysis. The glycerone phosphate is transformed to a sn-glycerol 3-phosphate (glycerol 3 phosphate) by NADPH driven glycerol-3-phosphate dehydrogenase. Sn-glycerol 3-phosphate is transformed to a 1-acyl-sn-glycerol 3-phosphate(1-oleyl-2-lyso-phosphatidate , 1-palmitoylglycerol 3-phosphate , 1-stearoyl-sn-glycerol 3-phosphate). This can be achieve by a sn-glycerol-3-phosphate 1-0-acyltransferase that interacts either with a long-chain acyl-CoA or with an acyl-[acp]. The 1-acyl-sn-glycerol 3-phosphate is transformed into a 1,2-diacyl-sn-glycerol 3-phosphate through a 1-acylglycerol-3-phosphate O-acyltransferase. This compound is then converted into a CPD-diacylglycerol through a CTP (phosphatidate cytididyltransferase. CPD-diacylglycerol can be transformed either to a L-1-phosphatidylserine or a L-1-phosphatidylglycerol-phosphate through a phosphatidylserine synthase or a phosphatidylglycerophosphate synthase respectively. The L-1-phosphatidylserine transforms into L-1-phosphatidylethanolamine through a phosphatidylserine decarboxylase, o the other hand L-1-phosphatidylglycerol-phosphate gets transformed into a L-1-phosphatidyl-glycerol through a phosphatidylglycerophosphatase. These 2 products combines produce a cardiolipin and a ethanolamine. The L-1 phosphatidyl-glycerol can also interact with cardiolipin synthase resulting in a glycerol and a cardiolipin.

## References
PMID 26443744

Pathway: Phospholipid Biosynthesis CL(14:1(11Z)/14:1(11Z)/18:1(11Z)/24:1(11Z)) (PW758713)